AGORA2 Enterococcus faecalis B1734: Drug metabolism
Organism: Enterococcus faecalis B1734
6 reactions and 7 genes.

1. Alkaline Phosphatase (Fostamatinib)
   O2 + R788 (Fostamatinib) => CO2 + H+ + phosphate + R406  (cytosol)
   Genes: 1157351.3.2813.peg

2. Chloramphenicol Microbiota nitroreduction
   Chloramphenicol + H+ + NADPH <=> H2O + NADP+ + Nitrosochloramphenicol  (cytosol)
   Genes: 1157351.3.389.peg

3. Clonazepam Microbiota nitroreduction
   Clonazepam + 3 H+ + 3 NADPH <=> 7-Aminoclonazepam + 2 H2O + 3 NADP+  (cytosol)
   Genes: 1157351.3.389.peg

4. Cytidine Deaminase (Gemcitabine)
   Gemcitabine + H2O + H+ => 2,2-Difluorodeoxyuridine + Ammonium  (cytosol)
   Genes: 1157351.3.172.peg

5. Cytosine Deaminase (5-Fluorocytosine)
   5-Fluorocytosine + H2O + H+ => 5-Fluorouracil + Ammonium  (cytosol)
   Genes: 1157351.3.1030.peg or 1157351.3.1031.peg or 1157351.3.365.peg or 1157351.3.377.peg

6. Nitrazepam Microbiota nitroreduction
   3 H+ + 3 NADPH + Nitrazepam, Benzalin, Neozepam <=> 7-Amino Nitrozepam + 2 H2O + 3 NADP+  (cytosol)
   Genes: 1157351.3.389.peg